Path2Models BMID000000142496: Methane metabolism
Organism: Tistrella mobilis (strain KA081020-065)
28 reactions and 50 genes.
The model assigns no subsystems; reactions are grouped by the KEGG pathway of their KEGG reaction, so a group may be only a fragment of its pathway. Arrows are two-way because the pipeline did not curate directions.

- D-fructofuranose 1,6-bisphosphate(4-) <=> D-glyceraldehyde 3-phosphate + glycerone phosphate in the intracellular. D-fructose-1,6-bisphosphate D-glyceraldehyde-3-phosphate-lyase (glycerone-phosphate-forming) (EC 4.1.2.13), encoded by TMO_0881.
- H2O + D-fructofuranose 1,6-bisphosphate(4-) <=> beta-D-fructofuranose 6-phosphate(2-) + phosphate in the intracellular. D-Fructose-1,6-bisphosphate 1-phosphohydrolase (EC 3.1.3.11), encoded by TMO_1942.
- H(+) + D-fructofuranose 1,6-bisphosphate(4-) + ADP <=> ATP + beta-D-fructofuranose 6-phosphate(2-) in the intracellular. ATP:D-fructose-6-phosphate 1-phosphotransferase (EC 2.7.1.11), encoded by TMO_1942.
- diphosphate(3-) + AMP + acetyl-CoA(4-) <=> CoA + acetate + ATP in the intracellular. Acetate:CoA ligase (AMP-forming) (EC 6.2.1.1), encoded by TMO_0095 or TMO_0622 or TMO_0846 or TMO_1574 or TMO_a0524.
- acetyl phosphate(2-) + ADP <=> acetate + ATP in the intracellular. ATP:acetate phosphotransferase (EC 2.7.2.1, 2.7.2.15), encoded by TMO_2568.
- 2-oxoglutarate + O-phospho-L-serine <=> 3-phospho-hydroxypyruvate + L-glutamate in the intracellular. 3-Phosphoserine:2-oxoglutarate aminotransferase (EC 2.6.1.52), encoded by TMO_0918.
- H(+) + NADH(2-) + 3-phospho-hydroxypyruvate <=> 3-phospho-D-glycerate + NAD(+) in the intracellular. 3-Phospho-D-glycerate:NAD+ 2-oxidoreductase (EC 1.1.1.95), encoded by TMO_0919.
- 3-phospho-D-glycerate <=> 2-phospho-D-glycerate in the intracellular. 2-Phospho-D-glycerate 2,3-phosphomutase (EC 5.4.2.1, 5.4.2.4), encoded by TMO_1794 or TMO_2020 or TMO_2974.
- H2O + phosphoenolpyruvate <=> 2-phospho-D-glycerate in the intracellular. 2-phospho-D-glycerate hydro-lyase (phosphoenolpyruvate-forming) (EC 4.2.1.11), encoded by TMO_1746.
- H(+) + NADH(2-) + oxaloacetate <=> NAD(+) + (S)-malate in the intracellular. (S)-malate:NAD+ oxidoreductase (EC 1.1.1.299, 1.1.1.37, 1.1.1.38), encoded by TMO_3009.
- H(+) + NADH(2-) + 3-hydroxypyruvate <=> D-glycerate + NAD(+) in the intracellular. D-Glycerate:NAD+ 2-oxidoreductase (EC 1.1.1.26, 1.1.1.29, 1.1.1.79, 1.1.1.81), encoded by TMO_0274 or TMO_1177 or TMO_b0269 or TMO_c0319.
- formate + NAD(+) <=> NADH(2-) + CO(2) in the intracellular. Formate:NAD+ oxidoreductase (EC 1.2.1.2), encoded by TMO_1019 or TMO_1020 or TMO_1021 or TMO_1023.
- H(+) + oxaloacetate + phosphate <=> CO(2) + H2O + phosphoenolpyruvate in the intracellular. phosphate:oxaloacetate carboxy-lyase (adding phosphate;phosphoenolpyruvate-forming) (EC 4.1.1.31), encoded by TMO_0414.
- CO(2) + reduced ferredoxin <=> oxidized ferredoxin + H2O + carbon monoxide(1+) in the intracellular. carbon-monoxide,water:ferredoxin oxidoreductase (EC 1.2.7.4), encoded by TMO_1174 or TMO_1176.
- H(+) + acetyl-CoA(4-) + 5,6,7,8-tetrahydromethanopterin(3-) <=> CoA + 5-methyl-5,6,7,8-tetrahydromethanopterin + carbon monoxide(1+) in the intracellular. carbon monoxide dehydrogenase/acetyl-CoA synthase (CODH/ACS) (EC 1.2.7.4, 1.2.99.2, 2.1.1.245, 2.3.1.-, 2.3.1.169), encoded by TMO_1174 or TMO_1176.
- H(+) + CO(2) + reduced ferredoxin + acetyl-CoA(4-) <=> CoA + oxidized ferredoxin + pyruvate in the intracellular. pyruvate:ferredoxin 2-oxidoreductase (CoA-acetylating) (EC 1.2.7.-, 1.2.7.1), encoded by TMO_0554 or TMO_0555 or TMO_1715 or TMO_1716 or TMO_1717 or TMO_3004 or TMO_b0193 or TMO_b0341 or TMO_c0851 or TMO_c0852 or TMO_c0853 or TMO_c0892.
- H2O + pyruvate + ATP <=> 2 H(+) + AMP + phosphoenolpyruvate + phosphate in the intracellular. ATP:pyruvate,water phosphotransferase (EC 2.7.9.2), encoded by TMO_1896.
- formate + NADP(+) <=> CO(2) + NADPH in the intracellular. formate:NADP+ oxidoreductase (EC 1.2.1.2, 1.2.1.43), encoded by TMO_1019 or TMO_1020 or TMO_1021 or TMO_1023.
- H(+) + NADH(2-) + S-formylglutathionate(1-) <=> S-(hydroxymethyl)glutathione(1-) + NAD(+) in the intracellular. S-(hydroxymethyl)glutathione dehydrogenase (EC 1.-.-.-, 1.1.1.284), encoded by TMO_3459.
- H(+) + NADH(2-) + formaldehyde <=> methanol + NAD(+) in the intracellular. methanol:NAD+ oxidoreductase (EC 1.1.1.244), encoded by TMO_0255 or TMO_0566 or TMO_a0600.
- hydrogen peroxide + formaldehyde <=> methanol + dioxygen in the intracellular. Methanol:oxygen oxidereductase (EC 1.1.3.13), encoded by TMO_0255 or TMO_0566 or TMO_a0600.
- 2 H(+) + 2 ferrocytochrome c + formaldehyde <=> methanol + 2 ferricytochrome c in the intracellular. methanol:ferricytochrome-c oxidoreductase (EC 1.1.2.7), encoded by TMO_0255 or TMO_0566 or TMO_a0600.
- H2O + O-phospho-L-serine <=> L-serine + phosphate in the intracellular. O-phospho-L-serine phosphohydrolase (EC 3.1.3.2, 3.1.3.26, 3.1.3.3, 3.1.3.8), encoded by TMO_d0065.
- (6R)-5,10-methylenetetrahydrofolate + H2O + glycine <=> L-serine + (6S)-5,6,7,8-tetrahydrofolate in the intracellular. 5,10-Methylenetetrahydrofolate:glycine hydroxymethyltransferase (EC 2.1.2.1), encoded by TMO_1825 or TMO_3320 or TMO_c0280 or TMO_2790.
- H2O + glycine + 5,10-methylenetetrahydromethanopterin(3-) <=> L-serine + 5,6,7,8-tetrahydromethanopterin(3-) in the intracellular. 5,10-methylenetetrahydromethanopterin:glycine hydroxymethyltransferase (EC 2.1.2.-, 2.1.2.1), encoded by TMO_1825 or TMO_3320 or TMO_c0280.
- L-serine + glyoxylate <=> glycine + 3-hydroxypyruvate in the intracellular. L-Serine:glyoxylate aminotransferase (EC 2.6.1.45), encoded by TMO_1825 or TMO_3320 or TMO_c0280.
- acetyl-CoA(4-) + glyoxylate <=> (S)-malyl-CoA in the intracellular. (3S)-3-carboxy-3-hydroxypropanoyl-CoA glyoxylate-lyase (acetyl-CoA-forming) (EC 4.1.3.24), encoded by TMO_0350.
- H2O + S-formylglutathionate(1-) <=> H(+) + formate + glutathione in the intracellular. S-Formylglutathione hydrolase (EC 3.1.2.12), encoded by TMO_3460.

Genes: TMO_0881, TMO_1746, TMO_1794, TMO_2020, TMO_2974, TMO_1942, TMO_0095, TMO_0622, TMO_0846, TMO_1574, TMO_a0524, TMO_3009, TMO_0919, TMO_0918, TMO_d0065, TMO_1825, TMO_3320, TMO_c0280, TMO_2790, TMO_0274, TMO_1177, TMO_b0269, TMO_c0319, TMO_2568, TMO_0414, TMO_1019, TMO_1020, TMO_1021, TMO_1023, TMO_0350, TMO_1174, TMO_1176, TMO_3460, TMO_3459, TMO_0255, TMO_0566, TMO_a0600, TMO_0554, TMO_0555, TMO_1715, TMO_1716, TMO_1717, TMO_3004, TMO_b0193, TMO_b0341, TMO_c0851, TMO_c0852, TMO_c0853, TMO_c0892, TMO_1896